Plant polysaccharide degradation in Salmonella enterica subsp enterica serovar Agona str 51 E 09
Subsystem of AGORA2 Salmonella enterica subsp enterica serovar Agona str 51 E 09, a genome-scale metabolic model of Salmonella enterica subsp enterica serovar Agona str 51 E 09, version 2.01. It holds 6 reactions and 4 genes.

- Apigenin 7-O-beta-D-glucoside + UDP-apiose <-> Apigenin 7-O-[beta-D-apiosyl-(1->2)-beta-D-glucoside] + H+ + UDP in the cytosol. UDP-apiose:apigenin 7-O-beta-D-glucoside 2-O-beta-D-apiofuranosyltransferase, encoded by SA51_RS23245.
- Arabinotriose + 2 H2O -> 3 L-arabinose in the periplasm. arabinotriose arabinosidase, periplasmatic, no gene assigned.
- L-arabinose + ATP <-> ADP + beta-L-Arabinose 1-phosphate in the cytosol. ATP:L-arabinose 1-phosphotransferase, encoded by WP_000143953.1 or SA51_RS18460.
- H2O + Melibiose -> D-Galactose + D-glucose in the cytosol. a-galactosidase (melibiose) (EC 3.2.1.22), encoded by SA51_RS10850.
- H2O + Stachyose <-> D-Galactose + Raffinose in the cytosol. a-galactosidase (stachyose) (EC 3.2.1.22), encoded by SA51_RS10850.
- H2O + Raffinose -> D-Galactose + Sucrose in the cytosol. Raffinose galactohydrolase (EC 3.2.1.22), encoded by SA51_RS10850.